Cardiolipin Biosynthesis CL(a-13:0/i-12:0/i-24:0/a-15:0)[rac] (SMP0553649)

Organism: Bos taurus
Category: Metabolite Pathway / Metabolic
Propagated by homology from SMP0375789

Description:
Cardiolipin (CL) is an important component of the inner mitochondrial membrane where it constitutes about 20% of the total lipid composition. It is essential for the optimal function of numerous enzymes that are involved in mitochondrial energy metabolism (Wikipedia). Cardiolipin biosynthesis occurs mainly in the mitochondria, but there also exists an alternative synthesis route for CDP-diacylglycerol that takes place in the endoplasmic reticulum. This second route may supplement this pathway. All membrane-localized enzymes are coloured dark green in the image. First, dihydroxyacetone phosphate (or glycerone phosphate) from glycolysis is used by the cytosolic enzyme glycerol-3-phosphate dehydrogenase [NAD(+)] to synthesize sn-glycerol 3-phosphate. Second, the mitochondrial outer membrane enzyme glycerol-3-phosphate acyltransferase esterifies an acyl-group to the sn-1 position of sn-glycerol 3-phosphate to form 1-acyl-sn-glycerol 3-phosphate (lysophosphatidic acid or LPA). Third, the enzyme 1-acyl-sn-glycerol-3-phosphate acyltransferase converts LPA into phosphatidic acid (PA or 1,2-diacyl-sn-glycerol 3-phosphate) by esterifying an acyl-group to the sn-2 position of the glycerol backbone. PA is then transferred to the inner mitochondrial membrane to continue cardiolipin synthesis. Fourth, magnesium-dependent phosphatidate cytidylyltransferase catalyzes the conversion of PA into CDP-diacylglycerol. Fifth, CDP-diacylglycerol--glycerol-3-phosphate 3-phosphatidyltransferase synthesizes phosphatidylglycerophosphate (PGP). Sixth, phosphatidylglycerophosphatase and protein-tyrosine phosphatase dephosphorylates PGP to form phosphatidylglycerol (PG). Last, cardiolipin synthase catalyzes the synthesis of cardiolipin by transferring a phosphatidyl group from a second CDP-diacylglycerol to PG. It requires a divalent metal cation cofactor.

Proteins:
Glycerol-3-phosphate dehydrogenase [NAD(+)], cytoplasmic (GPD1, Q5EA88); Glycerol-3-phosphate dehydrogenase [NAD(+)], cytoplasmic (GPD1, Q2HJE6); Phosphatidate cytidylyltransferase 2 (CDS2, A0JNC1); CDP-diacylglycerol--glycerol-3-phosphate 3-phosphatidyltransferase, mitochondrial (PGS1, Q2KJ28); Glycerol-3-phosphate acyltransferase; 1-Acyl-sn-glycerol-3-phosphate acyltransferase epsilon; Phosphatidylglycerophosphatase and protein-tyrosine phosphatase 1; Cardiolipin synthase

Genes in the diagram:
GPAM, AGPAT4, PTPMT1, CRLS1

Metabolites:
Anteisotridecanoyl-CoA; CDP-DG(a-13:0/i-12:0); CDP-DG(i-24:0/a-15:0); Coenzyme A; Cytidine monophosphate; Cytidine triphosphate; Dihydroxyacetone phosphate; Glycerol 3-phosphate; Hydrogen Ion; Isododecanoyl-CoA; LysoPA(a-13:0/0:0); NAD; NADH; PA(a-13:0/i-12:0); PG(16:0/16:0); PGP(a-13:0/i-12:0); Phosphate; Pyrophosphate; Water

Reactions among these elements:
1. Dihydroxyacetone phosphate + NADH => Glycerol 3-phosphate + NAD; enzyme: Glycerol-3-phosphate dehydrogenase [NAD(+)], cytoplasmic (GPD1)
2. Anteisotridecanoyl-CoA + Glycerol 3-phosphate => Coenzyme A + LysoPA(a-13:0/0:0); enzyme: Glycerol-3-phosphate acyltransferase
3. LysoPA(a-13:0/0:0) + Isododecanoyl-CoA => PA(a-13:0/i-12:0) + Coenzyme A; enzyme: 1-Acyl-sn-glycerol-3-phosphate acyltransferase epsilon
4. Cytidine triphosphate + PA(a-13:0/i-12:0) => Pyrophosphate + CDP-DG(a-13:0/i-12:0); enzyme: Phosphatidate cytidylyltransferase 2
5. CDP-DG(a-13:0/i-12:0) + Glycerol 3-phosphate => PGP(a-13:0/i-12:0) + Cytidine monophosphate; enzyme: CDP-diacylglycerol--glycerol-3-phosphate 3-phosphatidyltransferase, mitochondrial

References:
PMID 16305752, PMID 16276094, PMID 19393038